One subsystem of model_modified (SysBioChalmers/EnzymeConstrained_humanModels), a genome-scale metabolic model of Homo sapiens: 104 reactions and 64 genes.

1. HMR_3809, EC 2.1.3.3
   citrulline + H+ + Pi <-> carbamoyl-phosphate + ornithine  (mitochondria)
   Genes: OTC
   Evidence: PMID 12788037, 893420

2. HMR_3807, EC 2.6.1.13
   AKG + ornithine <-> glutamate + L-glutamate 5-semialdehyde  (mitochondria)
   Genes: OAT
   Evidence: PMID 11465067, 3816496, 6819292

3. HMR_3806, EC 1.5.1.12
   glutamate + 2 H+ + NADH <-> H2O + L-glutamate 5-semialdehyde + NAD+  (mitochondria)
   Genes: ALDH4A1
   Evidence: PMID 1286669, 2211729

4. HMR_3820, EC 1.5.1.12
   1-pyrroline-5-carboxylate + H+ + H2O <-> L-glutamate 5-semialdehyde  (mitochondria)
   Genes: ALDH4A1
   Evidence: PMID 1286669, 2211729, 8621661

5. HMR_3895, EC 2.7.2.11
   ATP + glutamate -> ADP + glutamyl-5-phosphate  (mitochondria)
   Genes: ALDH18A1
   Evidence: PMID 10736367, 8761662

6. HMR_3897, EC 1.2.1.41
   glutamyl-5-phosphate + H+ + NADPH -> L-glutamate 5-semialdehyde + NADP+ + Pi  (mitochondria)
   Genes: ALDH18A1
   Evidence: PMID 10736367, 8761662

7. HMR_8416
   acetyl-CoA + glutamate -> CoA + H+ + N-acetyl-L-glutamate  (mitochondria)
   Genes: NAGS

8. HMR_3816, EC 3.5.3.1
   arginine + H2O -> ornithine + urea  (cytosol)
   Genes: ARG2 or ARG1
   Evidence: PMID 12055339, 3583682, 743206, 9144563

9. HMR_4212, EC 4.1.1.17
   H+ + ornithine -> CO2 + putrescine  (cytosol)
   Genes: ODC1
   Evidence: PMID 10623504, 15670771, 6853503, 8608396

10. HMR_4075, EC 2.5.1.16
   putrescine + S-adenosylmethioninamine -> 5-methylthioadenosine + H+ + spermidine  (cytosol)
   Genes: SRM
   Evidence: PMID 2730590, 3109311

11. HMR_5384, EC 2.4.2.28
   5-methylthioadenosine + Pi -> adenine + methylthioribose-1p  (cytosol)
   Genes: MTAP
   Evidence: PMID 1903946, 415762, 5378381, 7732755

12. HMR_4077, EC 2.5.1.16, 2.5.1.22
   S-adenosylmethioninamine + spermidine -> 5-methylthioadenosine + H+ + spermine  (cytosol)
   Genes: SMS or SRM
   Evidence: PMID 2730590, 3109311

13. HMR_6929, EC 2.3.1.57
   CoA + H+ + N1-acetylspermine <-> acetyl-CoA + spermine  (cytosol)
   Genes: SAT1 or SAT2
   Evidence: PMID 10978316

14. HMR_6938, EC 2.3.1.57
   CoA + H+ + N1-acetylspermidine <-> acetyl-CoA + spermidine  (cytosol)
   Genes: SAT1 or SAT2
   Evidence: PMID 10978316

15. HMR_6940
   CoA + H+ + N8-acetylspermidine <-> acetyl-CoA + spermidine  (cytosol)

16. HMR_6956
   CoA + H+ + N1,N12-diacetylspermine <-> acetyl-CoA + N1-acetylspermine  (cytosol)

17. HMR_6960
   CoA + H+ + N1,N8-diacetylspermidine <-> acetyl-CoA + N1-acetylspermidine  (cytosol)

18. HMR_8603, EC 2.3.1.57
   acetyl-CoA + putrescine -> CoA + H+ + N-acetylputrescine  (cytosol)
   Genes: SAT1 or SAT2

19. HMR_8604, EC 1.4.3.4
   H2O + N-acetylputrescine + O2 -> H+ + H2O2 + N4-acetylaminobutanal + NH3  (cytosol)
   Genes: AOC1 or MAOB or AOC3 or AOC2 or MAOA

20. HMR_8605, EC 1.2.1.3
   H2O + N4-acetylaminobutanal + NAD+ -> 4-acetamidobutanoate + 2 H+ + NADH  (cytosol)
   Genes: ALDH3A2 or ALDH2 or ALDH1B1 or ALDH9A1 or ALDH7A1

21. HMR_6961, EC 1.5.3.13, 1.5.3.16
   H2O + N1-acetylspermidine + O2 -> acetamidopropanal + H2O2 + putrescine  (cytosol)
   Genes: SMOX or PAOX
   Evidence: PMID 11454677, 9359869

22. HMR_8606, EC 1.4.3.22
   H2O + O2 + putrescine -> 4-aminobutanal + H+ + H2O2 + NH3  (cytosol)
   Genes: AOC1 or AOC2

23. HMR_6958, EC 1.5.3.13, 1.5.3.16
   H2O + N1-acetylspermine + O2 -> acetamidopropanal + H2O2 + spermidine  (cytosol)
   Genes: SMOX or PAOX
   Evidence: PMID 11454677, 9359869

24. HMR_6941, EC 1.4.3.6, 1.4.3.21, 1.4.3.22
   H2O + O2 + spermidine -> H+ + H2O2 + NH3 + spermidine monoaldehyde 1  (cytosol)
   Genes: AOC1 or AOC3 or AOC2
   Evidence: PMID 10047787, 7040832

25. HMR_6947, EC 1.4.3.6, 1.4.3.21, 1.4.3.22
   H2O + O2 + spermidine monoaldehyde 1 -> H+ + H2O2 + NH3 + spermidine dialdehyde  (cytosol)
   Genes: AOC1 or AOC3 or AOC2
   Evidence: PMID 7040832, 10047787

26. HMR_6953, EC 1.2.1.-
   H2O + NAD+ + spermidine monoaldehyde 1 -> 2 H+ + NADH + putreanine  (cytosol)
   Genes: FAR2 or ALDH8A1 or FAR1
   Evidence: PMID 7040832, 10047787

27. HMR_6944, EC 1.4.3.6, 1.4.3.21, 1.4.3.22
   H2O + O2 + spermidine -> H+ + H2O2 + NH3 + spermidine monoaldehyde 2  (cytosol)
   Genes: AOC1 or AOC3 or AOC2
   Evidence: PMID 7040832, 10047787

28. HMR_6950, EC 1.4.3.6, 1.4.3.21, 1.4.3.22
   H2O + O2 + spermidine monoaldehyde 2 -> H+ + H2O2 + NH3 + spermidine dialdehyde  (cytosol)
   Genes: AOC1 or AOC3 or AOC2
   Evidence: PMID 10047787, 7040832

29. HMR_6954, EC 1.2.1.-
   H2O + NAD+ + spermidine monoaldehyde 2 -> 2 H+ + isoputreanine + NADH  (cytosol)
   Genes: FAR2 or ALDH8A1 or FAR1
   Evidence: PMID 7040832, 10047787

30. HMR_6965, EC 2.5.1.46
   dehydrospermidine + H+ + NADH <-> NAD+ + spermidine  (cytosol)
   Genes: DHPS
   Evidence: PMID 9188485

31. HMR_6967, EC 2.5.1.46
   1,3-diaminopropane + deoxyhypusine <-> lysine + spermidine  (cytosol)
   Genes: DHPS
   Evidence: PMID 9188485

32. HMR_6931, EC 1.4.3.6, 1.4.3.21, 1.4.3.22
   H2O + O2 + spermine -> H+ + H2O2 + NH3 + spermine monoaldehyde  (cytosol)
   Genes: AOC1 or AOC3 or AOC2
   Evidence: PMID 7040832, 10047787

33. HMR_6934, EC 1.4.3.6, 1.4.3.21, 1.4.3.22
   H2O + O2 + spermine monoaldehyde -> H+ + H2O2 + NH3 + spermine dialdehyde  (cytosol)
   Genes: AOC1 or AOC3 or AOC2
   Evidence: PMID 10047787, 7040832

34. HMR_6973, EC 1.2.1.-
   2 H+ + NADH + spermic acid 1 <-> H2O + NAD+ + spermine monoaldehyde  (cytosol)
   Genes: FAR2 or ALDH8A1 or FAR1
   Evidence: PMID 10047787, 7040832

35. HMR_8425, EC 3.5.1.14
   H2O + N-acetylornithine <-> acetate + ornithine  (cytosol)
   Genes: ABHD14A-ACY1 or ACY1

36. HMR_3832, EC 3.5.3.6
   arginine + H2O -> citrulline + H+ + NH3  (cytosol)

37. HMR_3956, EC 4.2.1.1
   CO2 + H2O -> H+ + HCO3-  (mitochondria)
   Genes: CA5B or CA5A

38. HMR_4073, EC 4.1.1.50
   H+ + SAM -> CO2 + S-adenosylmethioninamine  (cytosol)
   Genes: AMD1
   Evidence: PMID 1764068

39. HMR_4190, EC 1.14.13.39
   arginine + H+ + NADPH + O2 <-> H2O + N-(omega)-hydroxyarginine + NADP+  (cytosol)
   Genes: NOS2 or NOS1 or NOS3
   Evidence: PMID 11125020, 7515853

40. HMR_3993, EC 1.14.13.39
   2 N-(omega)-hydroxyarginine + NADPH + 2 O2 -> 2 citrulline + H+ + 2 H2O + NADP+ + 2 NO  (cytosol)
   Genes: NOS2 or NOS1 or NOS3

41. HMR_4191, EC 4.1.1.19
   arginine + H+ -> agmatine + CO2  (mitochondria)
   Genes: AZIN2
   Evidence: PMID 10800966, 14738999

42. HMR_4424, EC 3.5.3.11
   agmatine + H2O -> putrescine + urea  (mitochondria)
   Genes: AGMAT
   Evidence: PMID 11804860, 14648699

43. L-Ornithine Carboxy-Lyase (Putrescine-Forming), EC 4.1.1.17
   H+ + ornithine -> CO2 + putrescine  (extracellular)
   Genes: ODC1
   Evidence: PMID 10623504, 15670771, 6853503, 8608396

44. HMR_4423, EC 1.4.3.10, 1.4.3.6
   H2O + O2 + putrescine -> 4-aminobutanal + H+ + H2O2 + NH3  (extracellular)
   Genes: AOC1 or AOC3 or AOC2
   Evidence: PMID 12072962, 15795708, 17006978, 6403048

45. HMR_4583, EC 2.1.1.2
   creatine + H+ + SAH <-> guanidinoacetate + SAM  (cytosol)
   Genes: GAMT
   Evidence: PMID 11165387, 12969151, 13192118, 15465786, 8547310

46. HMR_6932, EC 1.4.3.6, 1.4.3.21, 1.4.3.22
   H2O + O2 + spermine -> H+ + H2O2 + NH3 + spermine monoaldehyde  (extracellular)
   Genes: AOC1 or AOC3 or AOC2
   Evidence: PMID 7040832, 10047787

47. HMR_6935, EC 1.4.3.6, 1.4.3.21, 1.4.3.22
   H2O + O2 + spermine monoaldehyde -> H+ + H2O2 + NH3 + spermine dialdehyde  (extracellular)
   Genes: AOC1 or AOC3 or AOC2
   Evidence: PMID 10047787, 7040832

48. HMR_6942, EC 1.4.3.6, 1.4.3.21, 1.4.3.22
   H2O + O2 + spermidine -> H+ + H2O2 + NH3 + spermidine monoaldehyde 1  (extracellular)
   Genes: AOC1 or AOC3 or AOC2
   Evidence: PMID 10047787, 7040832

49. HMR_6948, EC 1.4.3.6, 1.4.3.21, 1.4.3.22
   H2O + O2 + spermidine monoaldehyde 1 -> H+ + H2O2 + NH3 + spermidine dialdehyde  (extracellular)
   Genes: AOC1 or AOC3 or AOC2
   Evidence: PMID 7040832, 10047787

50. HMR_6945, EC 1.4.3.6, 1.4.3.21, 1.4.3.22
   H2O + O2 + spermidine -> H+ + H2O2 + NH3 + spermidine monoaldehyde 2  (extracellular)
   Genes: AOC1 or AOC3 or AOC2
   Evidence: PMID 7040832, 10047787

51. HMR_6951, EC 1.4.3.6, 1.4.3.21, 1.4.3.22
   H2O + O2 + spermidine monoaldehyde 2 -> H+ + H2O2 + NH3 + spermidine dialdehyde  (extracellular)
   Genes: AOC1 or AOC3 or AOC2
   Evidence: PMID 10047787, 7040832

52. HMR_6955, EC 2.6.1.82
   1-pyrroline + H2O <-> 4-aminobutanal  (mitochondria)
   Evidence: PMID 7040832, 10047787

53. HMR_4605, EC 1.2.1.3
   4-aminobutanal + H2O + NADP+ -> 4-aminobutyrate + 2 H+ + NADPH  (mitochondria)
   Genes: ALDH3A2 or ALDH2 or ALDH1B1 or ALDH9A1 or ALDH7A1
   Evidence: PMID 10467734, 11790142, 4817964, 8155713, 8645224, 8786138

54. HMR_6957
   CoA + H+ + N1,N12-diacetylspermine <-> acetyl-CoA + N1-acetylspermine  (peroxisome)

55. HMR_6930, EC 2.3.1.57
   CoA + H+ + N1-acetylspermine <-> acetyl-CoA + spermine  (peroxisome)
   Genes: SAT1 or SAT2
   Evidence: PMID 10978316

56. HMR_6939, EC 2.3.1.57
   CoA + H+ + N1-acetylspermidine <-> acetyl-CoA + spermidine  (peroxisome)
   Genes: SAT1 or SAT2
   Evidence: PMID 10978316

57. HMR_6943, EC 1.4.3.6, 1.4.3.21, 1.4.3.22
   H2O + O2 + spermidine -> H+ + H2O2 + NH3 + spermidine monoaldehyde 1  (peroxisome)
   Genes: AOC1 or AOC3 or AOC2
   Evidence: PMID 10047787, 7040832

58. HMR_6949, EC 1.4.3.6, 1.4.3.21, 1.4.3.22
   H2O + O2 + spermidine monoaldehyde 1 -> H+ + H2O2 + NH3 + spermidine dialdehyde  (peroxisome)
   Genes: AOC1 or AOC3 or AOC2
   Evidence: PMID 7040832, 10047787

59. HMR_6946, EC 1.4.3.6, 1.4.3.21, 1.4.3.22
   H2O + O2 + spermidine -> H+ + H2O2 + NH3 + spermidine monoaldehyde 2  (peroxisome)
   Genes: AOC1 or AOC3 or AOC2
   Evidence: PMID 7040832, 10047787

60. HMR_6952, EC 1.4.3.6, 1.4.3.21, 1.4.3.22
   H2O + O2 + spermidine monoaldehyde 2 -> H+ + H2O2 + NH3 + spermidine dialdehyde  (peroxisome)
   Genes: AOC1 or AOC3 or AOC2
   Evidence: PMID 10047787, 7040832

61. HMR_6933, EC 1.4.3.6, 1.4.3.21, 1.4.3.22
   H2O + O2 + spermine -> H+ + H2O2 + NH3 + spermine monoaldehyde  (peroxisome)
   Genes: AOC1 or AOC3 or AOC2
   Evidence: PMID 7040832, 10047787

62. HMR_6936, EC 1.4.3.6, 1.4.3.21, 1.4.3.22
   H2O + O2 + spermine monoaldehyde -> H+ + H2O2 + NH3 + spermine dialdehyde  (peroxisome)
   Genes: AOC1 or AOC3 or AOC2
   Evidence: PMID 10047787, 7040832

63. HMR_6959, EC 1.5.3.13, 1.5.3.16
   H2O + N1-acetylspermine + O2 -> acetamidopropanal + H2O2 + spermidine  (peroxisome)
   Genes: SMOX or PAOX
   Evidence: PMID 11454677, 9359869

64. HMR_6963, EC 1.5.3.13, 1.5.3.16
   H2O + N1,N12-diacetylspermine + O2 -> acetamidopropanal + H2O2 + N1-acetylspermidine  (cytosol)
   Genes: SMOX or PAOX
   Evidence: PMID 11454677, 9359869

65. HMR_6964, EC 1.5.3.13, 1.5.3.16
   H2O + N1,N12-diacetylspermine + O2 -> acetamidopropanal + H2O2 + N1-acetylspermidine  (peroxisome)
   Genes: SMOX or PAOX
   Evidence: PMID 11454677, 9359869

66. HMR_6962, EC 1.5.3.13, 1.5.3.16
   H2O + N1-acetylspermidine + O2 -> acetamidopropanal + H2O2 + putrescine  (peroxisome)
   Genes: SMOX or PAOX
   Evidence: PMID 11454677, 9359869

67. HMR_6966, EC 2.5.1.46
   1,3-diaminopropane + 1-pyrroline <-> dehydrospermidine  (cytosol)
   Genes: DHPS
   Evidence: PMID 9188485

68. HMR_8426, EC 3.5.3.1
   arginine + H2O -> ornithine + urea  (mitochondria)
   Genes: ARG2 or ARG1

69. HMR_8427, EC 2.7.3.2
   ADP + creatine-phosphate + H+ <-> ATP + creatine  (mitochondria)
   Genes: CKM or CKMT2 or CKB or CKMT1A or CKMT1B

70. HMR_8431
   creatine-phosphate -> creatinine + Pi  (cytosol)

71. HMR_8432, EC 1.5.8.3
   FAD + sarcosine + THF -> 5,10-methylene-THF + FADH2 + glycine  (mitochondria)
   Genes: SARDH

72. HMR_8608, EC 1.4.3.3
   D-proline + O2 -> 1-pyrroline-2-carboxylate + H+ + H2O2  (cytosol)
   Genes: DAO

73. 2, 3-Diketo-5-Methylthio-1-Phosphopentane Degradation Reaction
   2,3-diketo-5-methylthiopentyl-1-phosphate + H2O + O2 -> 4-methylthio-2-oxobutanoic acid + formate + 2 H+ + Pi  (cytosol)
   Evidence: PMID 2543672

74. HMR_8607
   4-methylthio-2-oxobutanoic acid + glutamine + 2 H+ -> glutamate + methionine  (cytosol)

75. D-Proline Oxidase, Perixosomal, EC 1.4.3.3
   O2 + D-proline -> H+ + H2O2 + 1-pyrroline-2-carboxylate  (peroxisome)
   Genes: DAO
   Evidence: PMID 16141519

76. N4-Acetylaminobutanal:NAD+ Oxidoreductase, Mitochondrial, EC 1.5.1.12
   H2O + NAD+ + N4-acetylaminobutanal -> 2 H+ + NADH + 4-acetamidobutanoate  (mitochondria)
   Genes: ALDH2 or ALDH1B1 or ALDH4A1

77. L-Proline, 2-Oxoglutarate:Oxygen Oxidoreductase (4-Hydroxylating), Endoplasmatic Reticulum, EC 1.14.11.2
   O2 + AKG + proline -> CO2 + succinate + trans-4-hydroxy-L-proline  (endoplasmic reticulum)
   Genes: (P4HA1 and P4HB) or (P4HA2 and P4HB)
   Evidence: PMID 12714038, 2543975, 3034602

78. L-Arginine, NADPH:Oxygen Oxidoreductase (Nitric-Oxide-Forming), EC 1.14.13.39
   arginine + 2 NADPH + 2 O2 -> citrulline + 2 H2O + 2 NADP+ + NO  (cytosol)
   Genes: NOS2 or NOS1 or NOS3
   Evidence: PMID 11125020, 7515853

79. L-Erythro-4-Hydroxyglutamate:2-Oxoglutarate Aminotransferase, EC 2.6.1.1
   AKG + L-erythro-4-hydroxyglutamate -> glutamate + 4-hydroxy-2-oxoglutarate  (cytosol)
   Genes: GOT1
   Evidence: PMID 13948827

80. HMR_3819, EC 1.5.1.12
   1-pyrroline-5-carboxylate + H+ + H2O <-> L-glutamate 5-semialdehyde  (cytosol)
   Genes: ALDH4A1

81. HMR_3833, EC 1.5.1.2
   1-pyrroline-5-carboxylate + 2 H+ + NADPH -> NADP+ + proline  (cytosol)
   Genes: PYCR3 or PYCR2 or PYCR1 or LEFTY1 or ENSG00000276657
   Evidence: PMID 12514185, 2722838, 3768405, 6250440

82. HMR_4776, EC 1.14.11.2
   AKG + O2 + proline -> CO2 + succinate + trans-4-hydroxy-L-proline  (cytosol)
   Genes: P4HA2 or P4HA1 or P4HA3

83. HMR_4778, EC 1.5.1.2
   NAD+ + trans-4-hydroxy-L-proline -> 2 H+ + L-1-pyrroline-3-hydroxy-5-carboxylate + NADH  (cytosol)
   Genes: PYCR3 or PYCR2 or PYCR1 or LEFTY1 or ENSG00000276657
   Evidence: PMID 12514185, 3768405, 6250440, 675382

84. HMR_4780, EC 1.5.1.2
   NADP+ + trans-4-hydroxy-L-proline -> 2 H+ + L-1-pyrroline-3-hydroxy-5-carboxylate + NADPH  (cytosol)
   Genes: PYCR3 or PYCR2 or PYCR1 or LEFTY1 or ENSG00000276657
   Evidence: PMID 12514185, 3768405, 6250440, 675382

85. HMR 4782, EC 1.5.99.-
   2 H+ + O2 + trans-4-hydroxy-L-proline -> 2 H2O + L-1-pyrroline-3-hydroxy-5-carboxylate  (cytosol)

86. HMR_8610, EC 1.5.99.8
   FAD + proline -> 1-pyrroline-5-carboxylate + FADH2 + H+  (cytosol)
   Genes: PRODH2

87. HMR_3835, EC 1.5.1.2
   1-pyrroline-5-carboxylate + 2 H+ + NADH -> NAD+ + proline  (cytosol)
   Genes: PYCR3 or PYCR2 or PYCR1 or LEFTY1 or ENSG00000276657
   Evidence: PMID 12376638, 12514185, 16730026, 3768405, 6250440, 9003320

88. HMR_3837, EC 1.5.1.2
   1-pyrroline-5-carboxylate + 2 H+ + NADH -> NAD+ + proline  (mitochondria)
   Genes: PYCR3 or PYCR2 or PYCR1 or LEFTY1 or ENSG00000276657

89. HMR_3838, EC 1.5.99.8
   1-pyrroline-5-carboxylate + H+ + ubiquinol <-> proline + ubiquinone  (mitochondria)
   Genes: PRODH or PRODH2
   Evidence: PMID 18506409

90. L-Proline, 2-Oxoglutarate:Oxygen Oxidoreductase (4-Hydroxylating), EC 1.14.11.2
   AKG + O2 + proline -> CO2 + succinate + trans-4-hydroxy-L-proline  (mitochondria)
   Genes: P4HA2 or P4HA1 or P4HA3

91. HMR_4779, EC 1.5.1.2
   NAD+ + trans-4-hydroxy-L-proline -> 2 H+ + L-1-pyrroline-3-hydroxy-5-carboxylate + NADH  (mitochondria)
   Genes: PYCR3 or PYCR2 or PYCR1 or LEFTY1 or ENSG00000276657
   Evidence: PMID 12514185, 3768405, 6250440, 675382

92. HMR_4784, EC 1.5.1.12
   2 H2O + L-1-pyrroline-3-hydroxy-5-carboxylate + NAD+ -> H+ + L-erythro-4-hydroxyglutamate + NADH  (mitochondria)
   Genes: ALDH4A1
   Evidence: PMID 1286669, 15535970, 2211729

93. HMR_4786, EC 2.6.1.1, 2.6.1.23
   AKG + L-erythro-4-hydroxyglutamate -> 4-hydroxy-2-oxoglutarate + glutamate  (mitochondria)
   Genes: GOT1 or GOT2

94. HMR_4787, EC 4.1.3.16
   4-hydroxy-2-oxoglutarate -> glyoxalate + pyruvate  (mitochondria)
   Genes: HOGA1

95. HMR_8097, EC 1.5.1.12
   2 H+ + L-erythro-4-hydroxyglutamate + NADH <-> H2O + L-4-hydroxyglutamate semialdehyde + NAD+  (mitochondria)
   Genes: ALDH4A1

96. HMR_8096, EC 1.5.1.12
   H+ + H2O + L-1-pyrroline-3-hydroxy-5-carboxylate <-> L-4-hydroxyglutamate semialdehyde  (mitochondria)
   Genes: ALDH4A1

97. HMR_8098, EC 2.6.1.21
   L-erythro-4-hydroxyglutamate + OAA -> 4-hydroxy-2-oxoglutarate + aspartate  (mitochondria)
   Genes: GOT2

98. HMR_4785, EC 1.5.1.12
   2 H2O + L-1-pyrroline-3-hydroxy-5-carboxylate + NADP+ -> H+ + L-erythro-4-hydroxyglutamate + NADPH  (mitochondria)
   Genes: ALDH4A1
   Evidence: PMID 1286669, 2211729

99. HMR_4781, EC 1.5.1.2
   NADP+ + trans-4-hydroxy-L-proline -> 2 H+ + L-1-pyrroline-3-hydroxy-5-carboxylate + NADPH  (mitochondria)
   Genes: PYCR3 or PYCR2 or PYCR1 or LEFTY1 or ENSG00000276657
   Evidence: PMID 12514185, 3768405, 6250440, 675382

100. HMR 4783, EC 1.5.99.-
   2 H+ + O2 + trans-4-hydroxy-L-proline -> 2 H2O + L-1-pyrroline-3-hydroxy-5-carboxylate  (mitochondria)

101. HMR_8611, EC 1.5.99.8
   FAD + proline -> 1-pyrroline-5-carboxylate + FADH2 + H+  (mitochondria)
   Genes: PRODH or PRODH2

102. HMR_8609, EC 1.5.1.2
   1-pyrroline-5-carboxylate + 2 H+ + NADPH -> NADP+ + proline  (mitochondria)
   Genes: PYCR3 or PYCR2 or PYCR1 or LEFTY1 or ENSG00000276657

103. HMR_4606, EC 6.3.2.11
   4-aminobutyrate + ATP + histidine -> AMP + 2 H+ + homocarnosine + PPi  (cytosol)
   Genes: CARNS1
   Evidence: PMID 448355, 487087

104. HMR_4607, EC 3.4.13.18, 3.4.13.20
   H+ + H2O + homocarnosine -> 4-aminobutyrate + histidine  (cytosol)
   Genes: CNDP2 or CNDP1
   Evidence: PMID 2334521, 4026801

Subsystem: Arginine and proline metabolism